Fructose and mannose metabolism in Rhodobacter sphaeroides (strain ATCC 17025 / ATH 2.4.3)
Subsystem of Path2Models BMID000000142032, a genome-scale metabolic model of Rhodobacter sphaeroides (strain ATCC 17025 / ATH 2.4.3). It holds 21 reactions and 28 genes.
The model assigns no subsystems; reactions are grouped by the KEGG pathway of their KEGG reaction, so a group may be only a fragment of its pathway. Arrows are two-way because the pipeline did not curate directions.

1. D-fructose-1,6-bisphosphate D-glyceraldehyde-3-phosphate-lyase (glycerone-phosphate-forming), EC 4.1.2.13
   D-fructofuranose 1,6-bisphosphate(4-) <=> D-glyceraldehyde 3-phosphate + glycerone phosphate  (intracellular)
   Genes: Rsph17025_1096 or Rsph17025_2713 or Rsph17025_4019 or MetaCyc_GHE1_212_MONOMER or MetaCyc_GHE1_2424_MONOMER or MetaCyc_GHE1_4040_MONOMER

2. D-glyceraldehyde-3-phosphate aldose-ketose-isomerase, EC 5.3.1.1
   glycerone phosphate <=> D-glyceraldehyde 3-phosphate  (intracellular)
   Genes: Rsph17025_0343 or MetaCyc_GHE1_1672_MONOMER

3. D-Fructose 1-phosphate D-glyceraldehyde-3-phosphate-lyase, EC 4.1.2.13
   D-glyceraldehyde + glycerone phosphate <=> D-fructofuranose 1-phosphate(2-)  (intracellular)
   Genes: Rsph17025_1096 or Rsph17025_2713 or Rsph17025_4019 or MetaCyc_GHE1_212_MONOMER or MetaCyc_GHE1_2424_MONOMER or MetaCyc_GHE1_4040_MONOMER

4. Protein-N(pai)-phosphohistidine:sugar N(pai)-phosphotransferase, EC 2.7.1.69
   2 H(+) + Protein histidine + D-fructofuranose 1-phosphate(2-) <=> beta-D-fructofuranose + Protein N(pi)-phospho-L-histidine  (intracellular)
   Genes: Rsph17025_0610 or Rsph17025_0612

5. Protein-N(pai)-phosphohistidine:sugar N(pai)-phosphotransferase, EC 2.7.1.69
   2 H(+) + D-mannopyranose 6-phosphate(2-) + Protein histidine <=> D-mannopyranose + Protein N(pi)-phospho-L-histidine  (intracellular)
   Genes: Rsph17025_2561

6. ATP:D-mannose 6-phosphotransferase, EC 2.7.1.1, 2.7.1.7
   H(+) + D-mannopyranose 6-phosphate(2-) + ADP <=> D-mannopyranose + ATP  (intracellular)
   Genes: Rsph17025_2561

7. alpha-D-Glucose aldose-ketose-isomerase, EC 5.3.1.5
   alpha-D-glucose <=> beta-D-fructofuranose  (intracellular)
   Genes: Rsph17025_2615

8. D-Mannitol:NAD+ 2-oxidoreductase, EC 1.1.1.11, 1.1.1.67
   H(+) + NADH(2-) + beta-D-fructofuranose <=> D-mannitol + NAD(+)  (intracellular)
   Genes: Rsph17025_1685

9. ATP:D-fructose 6-phosphotransferase, EC 2.7.1.1, 2.7.1.4
   H(+) + ADP + beta-D-fructofuranose 6-phosphate(2-) <=> beta-D-fructofuranose + ATP  (intracellular)
   Genes: Rsph17025_2239

10. ATP:D-fructose 1-phosphotransferase, EC 2.7.1.3
   H(+) + ADP + D-fructofuranose 1-phosphate(2-) <=> beta-D-fructofuranose + ATP  (intracellular)
   Genes: Rsph17025_0610 or Rsph17025_0612

11. ATP:D-fructose-1-phosphate 6-phosphotransferase, EC 2.7.1.56
   H(+) + D-fructofuranose 1,6-bisphosphate(4-) + ADP <=> ATP + D-fructofuranose 1-phosphate(2-)  (intracellular)
   Genes: Rsph17025_0611 or MetaCyc_GHE1_1940_MONOMER

12. L-Fuculose-1-phosphate lactaldehyde-lyase, EC 4.1.2.17
   (S)-lactaldehyde + glycerone phosphate <=> L-fuculose 1-phosphate(2-)  (intracellular)
   Genes: Rsph17025_2398 or MetaCyc_GHE1_3725_MONOMER

13. ATP:D-fructose-6-phosphate 1-phosphotransferase, EC 2.7.1.11
   H(+) + D-fructofuranose 1,6-bisphosphate(4-) + ADP <=> ATP + beta-D-fructofuranose 6-phosphate(2-)  (intracellular)
   Genes: Rsph17025_1592 or Rsph17025_0833 or Rsph17025_2715 or Rsph17025_4015 or MetaCyc_GHE1_2919_MONOMER

14. D-Fructose-1,6-bisphosphate 1-phosphohydrolase, EC 3.1.3.11
   H2O + D-fructofuranose 1,6-bisphosphate(4-) <=> beta-D-fructofuranose 6-phosphate(2-) + phosphate  (intracellular)
   Genes: Rsph17025_0833 or Rsph17025_2715 or Rsph17025_4015 or Rsph17025_1592 or MetaCyc_GHE1_2161_MONOMER

15. D-mannose-6-phosphate aldose-ketose-isomerase, EC 5.3.1.8
   beta-D-fructofuranose 6-phosphate(2-) <=> D-mannopyranose 6-phosphate(2-)  (intracellular)
   Genes: Rsph17025_4096

16. D-mannose 6-phosphate 1,6-phosphomutase, EC 5.4.2.8
   alpha-D-mannose 1-phosphate(2-) <=> D-mannopyranose 6-phosphate(2-)  (intracellular)
   Genes: Rsph17025_4097

17. diphosphate:D-fructose-6-phosphate 1-phosphotransferase, EC 2.7.1.90
   H(+) + D-fructofuranose 1,6-bisphosphate(4-) + phosphate <=> diphosphate(3-) + beta-D-fructofuranose 6-phosphate(2-)  (intracellular)
   Genes: Rsph17025_0833 or Rsph17025_1592 or Rsph17025_2715 or Rsph17025_4015

18. GTP:alpha-D-mannose-1-phosphate guanylyltransferase, EC 2.7.7.13
   H(+) + GTP + alpha-D-mannose 1-phosphate(2-) <=> diphosphate(3-) + GDP-alpha-D-mannose  (intracellular)
   Genes: Rsph17025_4096

19. GDP:D-mannose-1-phosphate guanylyltransferase, EC 2.7.7.22
   H(+) + GDP-alpha-D-mannose + phosphate <=> H(+) + GDP(2-) + alpha-D-mannose 1-phosphate(2-)  (intracellular)
   Genes: Rsph17025_4096

20. R03234, EC 1.1.1.-
   H(+) + NADPH + L-sorbose 1-phosphate <=> D-glucitol 6-phosphate + NADP(+)  (intracellular)
   Genes: Rsph17025_1612 or Rsph17025_3908

21. R02438
   L-rhamnofuranose <=> L-rhamnopyranose  (intracellular)